Thiamine metabolism - Synechocystis sp. PCC 6803 PCC-P
KEGG pathway syq00730
Organism: Synechocystis sp. PCC 6803 PCC-P (Prokaryotes > Bacteria > Cyanobacteriota > Synechocystis)
The steps and any description are KEGG's general ones. This genome's genes are matched to them by orthology.
Class: Metabolism > Metabolism of cofactors and vitamins

## Thiamine biosynthesis, archaea, AIR (+ NAD+) => TMP/TPP (module M00896, partly present)
1) Glycine + NAD+ => ADP-5-ethyl-4-methylthiazole-2-carboxylate. Reaction R12026. No gene is listed for this step.
2) ADP-5-ethyl-4-methylthiazole-2-carboxylate => 2-(2-Carboxy-4-methylthiazol-5-yl)ethyl phosphate. Reaction R10711. No gene is listed for this step.
3) New starting compound: Aminoimidazole ribotide => 4-Amino-2-methyl-5-(phosphooxymethyl)pyrimidine. Aminoimidazole ribotide + S-Adenosyl-L-methionine <=> 4-Amino-2-methyl-5-(phosphooxymethyl)pyrimidine + 5'-Deoxyadenosine + L-Methionine + Formate + CO (R03472, EC 4.1.99.17). Catalysed by phosphomethylpyrimidine synthase: thiC (SYNPCCP_2692).
4) 4-Amino-2-methyl-5-(phosphooxymethyl)pyrimidine => 4-Amino-5-hydroxymethyl-2-methylpyrimidine diphosphate. Reaction R04509. No gene is listed for this step.
5) 4-Amino-5-hydroxymethyl-2-methylpyrimidine diphosphate + 2-(2-Carboxy-4-methylthiazol-5-yl)ethyl phosphate => Thiamin monophosphate. 4-Amino-5-hydroxymethyl-2-methylpyrimidine diphosphate + 2-(2-Carboxy-4-methylthiazol-5-yl)ethyl phosphate <=> Thiamin monophosphate + Diphosphate + CO2 (R10712, EC 2.5.1.3). Catalysed by thiamine-phosphate pyrophosphorylase: thiE (SYNPCCP_0407).
6) Thiamin monophosphate => Thiamin diphosphate. ATP + Thiamin monophosphate <=> ADP + Thiamin diphosphate (R00617, EC 2.7.4.16). Catalysed by thiamine-monophosphate kinase: slr1787 (SYNPCCP_0226).

## Further reactions
1-Deoxy-D-xylulose 5-phosphate + Iminoglycine + Thiocarboxy-[sulfur-carrier protein] => 2-[(2R,5Z)-2-Carboxy-4-methylthiazol-5(2H)-ylidene]ethyl phosphate. 1-Deoxy-D-xylulose 5-phosphate + Iminoglycine + Thiocarboxy-[sulfur-carrier protein] <=> 2-[(2R,5Z)-2-Carboxy-4-methylthiazol-5(2H)-ylidene]ethyl phosphate + Sulfur-carrier protein + 2 H2O (R10247, EC 2.8.1.10). Catalysed by thiazole synthase: thiG (SYNPCCP_2386).
Thiamin monophosphate => Thiamine. Thiamin monophosphate + H2O <=> Thiamine + Orthophosphate (R02135, EC 3.1.3.100). Catalysed by ribosome biogenesis GTPase / thiamine phosphate phosphatase: sll0898 (SYNPCCP_2893).
4-Amino-5-hydroxymethyl-2-methylpyrimidine diphosphate + 4-Methyl-5-(2-phosphooxyethyl)thiazole => Thiamin monophosphate. 4-Amino-5-hydroxymethyl-2-methylpyrimidine diphosphate + 4-Methyl-5-(2-phosphooxyethyl)thiazole <=> Diphosphate + Thiamin monophosphate (R03223, EC 2.5.1.3). Catalysed by thiamine-phosphate pyrophosphorylase: thiE.
Thiamin diphosphate => Thiamin monophosphate. Thiamin diphosphate + H2O <=> Thiamin monophosphate + Orthophosphate (R00615, EC 3.6.1.-). Catalysed by ribosome biogenesis GTPase / thiamine phosphate phosphatase: sll0898.
Thiamin diphosphate => Thiamin triphosphate. Thiamin diphosphate + ADP <=> Thiamin triphosphate + AMP (R11319, EC 2.7.4.3). Catalysed by adenylate kinase: adk (SYNPCCP_0755), adk (SYNPCCP_0065).
D-Glyceraldehyde 3-phosphate + Pyruvate => 1-Deoxy-D-xylulose 5-phosphate. Pyruvate + D-Glyceraldehyde 3-phosphate <=> 1-Deoxy-D-xylulose 5-phosphate + CO2 (R05636, EC 2.2.1.7). Catalysed by 1-deoxy-D-xylulose-5-phosphate synthase: dxs (SYNPCCP_0514).
[Enzyme]-cysteine + L-Cysteine => [Enzyme]-S-sulfanylcysteine. [Enzyme]-cysteine + L-Cysteine <=> [Enzyme]-S-sulfanylcysteine + L-Alanine (R07460, EC 2.8.1.7). Catalysed by cysteine desulfurase: nifS (SYNPCCP_0100), nifS (SYNPCCP_2143).
